Pentose and glucuronate interconversions in Streptococcus agalactiae 09mas018883
Subsystem of AGORA2 Streptococcus agalactiae 09mas018883, a genome-scale metabolic model of Streptococcus agalactiae 09mas018883, version 2.01. It holds 19 reactions and 24 genes.

reaction | equation | compartment | EC | gene rule | PMID
ABNTHL: D-Arabinonate hydro-lyase | D-Arabinonate <-> 2-Dehydro-3-deoxy-D-xylonate + H2O | cytosol | - | WP_001270881.1 | -
ABTOXy: L-arabinitol:NADP oxidoreductase | L-arabinitol + NADP+ <-> L-arabinose + H+ + NADPH | cytosol | 1.1.1.21 | BSA_RS07660 | -
ARAI: L-arabinose isomerase | L-arabinose <-> L-Ribulose | cytosol | 5.3.1.4 | WP_001294263.1 or BSA_RS08435 or BSA_RS08605 | -
DOGDH: 2-deoxy-D-gluconate 3-dehydrogenase | 2-Deoxy-D-gluconate + NAD+ <-> 3-Dehydro-2-deoxy-D-gluconate + H+ + NADH | cytosol | - | BSA_RS09460 | -
GLCNOR: D-Gluconate:NAD+ 5-oxidoreductase | D-gluconate + NAD+ <-> 5-Dehydro-D-gluconate + H+ + NADH | cytosol | - | dhuD [WP_000139173.1] | -
GLHAH: D-Galactono-1,4-lactone hydroxyacylhydrolase | gamma-D-Galactonolactone + H2O <-> D-Galactonate + H+ | cytosol | - | WP_000240202.1 | -
GLRNTPT: ATP:D-galacturonate 1-phosphotransferase | ATP + D-Galacturonate <-> ADP + D-Galacturonate 1-phosphate | cytosol | - | udk [WP_001227823.1] | -
GUI1: glucuronate isomerase (D-glucuronate) | D-glucuronate <-> D-Fructuronate | cytosol | 5.3.1.12 | WP_000143790.1 or BSA_RS03875 | -
MANAO: Mannonate oxidoreductase | D-Mannonate + NAD+ <-> D-Fructuronate + H+ + NADH | cytosol | 1.1.1.57 | BSA_RS03885 | -
GUI2: glucuronate isomerase (D-galacturonate) | D-Galacturonate <-> D-Tagaturonate | cytosol | 5.3.1.12 | BSA_RS03875 or WP_000143790.1 | -
MNNH: D-mannonate hydrolyase | D-Mannonate -> 2-Dehydro-3-deoxy-D-gluconate + H2O | cytosol | 4.2.1.8 | BSA_RS03880 or WP_000426044.1 | -
DDGLK: 2-dehydro-3-deoxygluconokinase | 2-Dehydro-3-deoxy-D-gluconate + ATP -> 2-Dehydro-3-deoxy-D-gluconate 6-phosphate + ADP + H+ | cytosol | 2.7.1.178, 2.7.1.45 | (BSA_RS09470 or BSA_RS03855) or BSA_RS04555 | -
DGC3D2: 2-deoxy-D-gluconate 3-dehydrogenase | 2-Dehydro-3-deoxy-D-gluconate + NAD+ <-> 2,5-Diketo-3-deoxy-D-gluconate + H+ + NADH | cytosol | - | BSA_RS09460 | -
RB5PE: L-ribulose-5-phosphate 3-epimerase | L-Ribulose 5-phosphate <-> L-Xylulose 5-phosphate | cytosol | 5.1.3.22, 5.-.-.- | 1309806.3.1752_38.peg | -
RBP4E: L-ribulose-phosphate 4-epimerase | L-Ribulose 5-phosphate <-> D-xylulose 5-phosphate(2-) | cytosol | 5.1.3.4 | WP_001129973.1 or BSA_RS09255 | -
RMPA2: Rhamnulose-1-phosphate aldolase (xylulose-1-phosphate) | L-Xylulose 1-phosphate -> Dihydroxyacetone phosphate + glycolaldehyde | cytosol | 4.1.2.19 | BSA_RS09200 | -
UCPGPT: UDP galactose:undecaprenyl-phosphate galactose phosphotransferase | Undecaprenyl phosphate + UDP-D-galactose(2-) <-> alpha-D-Galactosyl-diphosphoundecaprenol + UMP | cytosol | - | BSA_RS06155 | -
UDPG46HL: UDP-glucose 4,6-hydro-lyase (UDP-4-dehydro-6-deoxy-D-glucose-forming) | UDPglucose <-> H2O + UDP-4-dehydro-6-deoxy-D-glucose | cytosol | - | WP_000426044.1 or BSA_RS03880 | -
XYLI1: xylose isomerase | aldehydo-D-xylose <-> D-xylulose | cytosol | 5.3.1.5 | BSA_RS02380 or QOR44_RS02235 [WP_000148892.1] | -

Genes: WP_001270881.1, BSA_RS07660, WP_001294263.1, BSA_RS08435, BSA_RS08605, BSA_RS09470, BSA_RS03855, BSA_RS04555, BSA_RS09460, dhuD, WP_000240202.1, udk, WP_000143790.1, BSA_RS03875, BSA_RS03885, BSA_RS03880, WP_000426044.1, 1309806.3.1752_38.peg, WP_001129973.1, BSA_RS09255, BSA_RS09200, BSA_RS06155, BSA_RS02380, QOR44_RS02235